iGbb08 (igorshribeiro/dissertacao-ufma): Reactions with no subsystem
Organism: an organism or community that the file does not name
16 reactions and 12 genes.

1. Cysteine transaminase irreversible, EC 2.6.1.3
   L-Glutamate + Mercaptopyruvate → 2-Oxoglutarate + L-Cysteine  (cytosol)
   Genes: MBL1208497_1

2. Cysteine lyase (nadph)
   L-Cysteine + H+ + NADPH → L-Alanine + Hydrogen sulfide + NADP+  (cytosol)
   Genes: MBL1208303_1

3. Biomass reaction
   0.000215957 10-Formyltetrahydrofolate + 0.497466 L-Alanine + 0.000215957 S-Adenosyl-L-methionine + 0.286451 L-Arginine + 0.233442 L-Asparagine + 0.233442 L-Aspartate + 52.4155 ATP + 0.00504062 Calcium + 0.00504062 Chloride + 0.000557809 CoA + 9.68419e-05 Co2+ + 0.129292 CTP + 0.000686609 Cu2+ + 0.0886878 L-Cysteine + 0.0253397 DATP + 0.0261638 DCTP + 0.0261638 DGTP + 0.0253397 DTTP + 0.000215957 FAD + 0.00650293 Fe2+ + 0.00756142 Fe3+ + 0.254849 L-Glutamine + 0.254849 L-Glutamate + 0.59329 Glycine + 0.208303 GTP + 47.0666 H2O + 0.0917461 L-Histidine + 0.281354 L-Isoleucine + 0.189029 Potassium + 0.436303 L-Leucine + 0.332324 L-Lysine + 0.148832 L-Methionine + 0.00840103 Magnesium + 0.000215957 5,10-Methylenetetrahydrofolate + 0.000669178 Mn2+ + 9.68419e-05 Menaquinol 8 + 0.00177318 NAD+ + 0.000432883 NADP+ + 0.179414 L-Phenylalanine + 0.214074 L-Proline + 0.000215957 Pyridoxal 5'-phosphate + 0.000215957 Riboflavin + 0.208977 L-Serine + 0.004201 Sulfate + 0.000215957 5,6,7,8-Tetrahydrofolate + 0.000215957 Thiamine diphosphate + 0.245675 L-Threonine + 0.0550478 L-Tryptophan + 0.133541 L-Tyrosine + 0.0968419 Undecaprenyl-diphospho-N-acetylmuramoyl-(N-acetylglucosamine)-L-ala-D-glu-meso-2,6-diaminopimeloyl-D-ala-D-ala + 0.139553 UTP + 0.409798 L-Valine + 0.000330231 Zinc → 52.2462 ADP + 52.2462 H+ + 52.242 Phosphate + 0.749462 Diphosphate  (cytosol)

4. Flavodoxin reductase (NADPH), EC 1.19.1.1, 1.19.1.
   H+ + NADPH + Flavodoxin (oxidized) - obsolete → NADP+ + Flavodoxin (reduced) - obsolete  (cytosol)
   Genes: MBL1211307_1

5. Ferredoxin thioredoxin reductase, EC 1.8.7.2
   2 H+ + Oxidized thioredoxin + 2 Reduced ferredoxin → Reduced thioredoxin + 2 Oxidized ferredoxin  (cytosol)
   Genes: MBL1210925_1

6. Glutaredoxin reductase, EC 1.8.4.2
   Glutaredoxin (oxidized) + 2 Reduced glutathione → Glutaredoxin (reduced) + Oxidized glutathione  (cytosol)
   Genes: MBL1209627_1 or MBL1210462_1 or MBL1211596_1

7. Hydroxymethylglutaryl CoA synthase (ir), EC 2.3.3.10
   Acetoacetyl-CoA + Acetyl-CoA + H2O → CoA + H+ + Hydroxymethylglutaryl CoA C27H39N7O20P3S  (cytosol)

8. Hydroxymethylglutaryl CoA reductase (ir), EC 1.1.1.34
   2 H+ + 2 NADPH + Hydroxymethylglutaryl CoA C27H39N7O20P3S → CoA + 2 NADP+ + R Mevalonate  (cytosol)

9. Acetohydroxy acid isomeroreductase, EC 1.1.1.86
   (S)-2-Acetolactate + H+ + NADPH → (R)-2,3-Dihydroxy-3-methylbutanoate + NADP+  (cytosol)
   Genes: MBL1209000_1

10. Nicotinate phosphoribosyltransferase
   Nicotinate D-ribonucleotide + Diphosphate ⇌ H+ + Nicotinate + 5-Phospho-alpha-D-ribose 1-diphosphate  (cytosol)

11. NADH oxidase, EC 1.6.3.3
   H+ + NADH + O2 → Hydrogen peroxide + NAD+  (cytosol)
   Genes: MBL1209853_1

12. OP4ENH3, EC 4.2.1.80
   H2O + 2-Oxopent-4-enoate → 4-Hydroxy-2-oxopentanoate  (cytosol)

13. HOPNTAL3, EC 4.1.3.39
   4-Hydroxy-2-oxopentanoate → Acetaldehyde + Pyruvate  (cytosol)

14. L-alanine dehydrogenase, EC 1.4.1.1
   H+ + NADH + Ammonium + Pyruvate → L-Alanine + H2O + NAD+  (cytosol)
   Genes: MBL1209770_1

15. Oxygen Independent coproporphyrinogen-III oxidase
   2 S-Adenosyl-L-methionine + Coproporphyrinogen III + 2 NADPH + 2 Ferredoxin (oxidized form 4:2) → 2 CO2 + 2 5'-Deoxyadenosine + 2 H+ + 2 L-Methionine + 2 NADP+ + Protoporphyrinogen IX + 2 Ferredoxin (reduced form 4:2)  (cytosol)
   Genes: MBL1211659_1

16. Nitrogenase
   16 ATP + 16 H2O + 4 Ferredoxin (reduced form 4:2) + Nitrogen → 16 ADP + 6 H+ + H2 + 2 Ammonium + 16 Phosphate + 4 Ferredoxin (oxidized form 4:2)  (cytosol)
   Genes: MBL1210938_1

Genes: MBL1209770_1, MBL1211659_1, MBL1208303_1, MBL1208497_1, MBL1211307_1, MBL1210925_1, MBL1209627_1, MBL1210462_1, MBL1211596_1, MBL1209000_1, MBL1210938_1, MBL1209853_1